EMBL GEMs Lactobacillus paracasei ATCC 334: Glycine and Serine Metabolism
Organism: Lactobacillus paracasei ATCC 334
5 reactions and 5 genes.
The model file names no subsystems; reactions are grouped by the subsystem or pathway that their identifiers have in BiGG, VMH, KEGG or MetaCyc, so a group may be only a fragment of its pathway.

1. D-serine dehydrogenase
   NADP+ + D-Serine <-> 2-Aminomalonate semialdehyde + H+ + NADPH  (cytosol)
   Genes: YP_807588.1

2. L-serine dehydrogenase, EC 1.1.1.276
   NADP+ + L-Serine <-> 2-Aminomalonate semialdehyde + H+ + NADPH  (cytosol)
   Genes: YP_807588.1

3. Phosphoserine phosphatase (L-serine), EC 3.1.3.3
   H2O + O-Phospho-L-serine -> Phosphate + L-Serine  (cytosol)
   Genes: YP_806138.1

4. Glycine hydroxymethyltransferase, reversible, EC 2.1.2.1
   L-Serine + 5,6,7,8-Tetrahydrofolate <-> Glycine + H2O + 5,10-Methylenetetrahydrofolate  (cytosol)
   Genes: YP_806388.1

5. L-serine deaminase, EC 4.3.1.19
   L-Serine -> Ammonium + Pyruvate  (cytosol)
   Genes: YP_806427.1 and YP_806428.1